Path2Models BMID000000142193: Xylene degradation
Organism: Streptococcus pneumoniae SPN994039
2 reactions and 2 genes.
The model assigns no subsystems; reactions are grouped by the KEGG pathway of their KEGG reaction, so a group may be only a fragment of its pathway. Arrows are two-way because the pipeline did not curate directions.

1. acetaldehyde:NAD+ oxidoreductase (CoA-acetylating), EC 1.2.1.10
   H(+) + NADH(2-) + acetyl-CoA(4-) ⇌ CoA + acetaldehyde + NAD(+)  (intracellular)
   Genes: SPN994039_17770

2. 2-Hydroxy-5-methyl-cis,cis-muconate 2-Oxo-5-methyl-cis-muconate isomerase, EC 5.3.2.-
   2-Hydroxy-5-methyl-cis,cis-muconate ⇌ 5-methyl-2-oxo-3-hexene-1,6-dioate  (intracellular)
   Genes: SPN994039_09060